One subsystem of KBase model GCF_001880325.1, a genome-scale metabolic model of Thermus brockianus: 17 reactions and 9 genes.
The model file names no subsystems; reactions are grouped by the subsystem or pathway that their identifiers have in BiGG, VMH, KEGG or MetaCyc, so a group may be only a fragment of its pathway.

1. (S)-3-Hydroxyhexadecanoyl-CoA:NAD+ oxidoreductase, EC 1.1.1.211, 1.1.1.35
   NAD + (S)-3-Hydroxyhexadecanoyl-CoA <-> NADH + H+ + 3-Oxopalmitoyl-CoA  (cytosol)
   Genes: A0O31_RS10945

2. myristoyl-CoA:acetylCoA C-myristoyltransferase, EC 2.3.1.155, 2.3.1.16
   Acetyl-CoA + Myristoyl-CoA <-> CoA + 3-Oxopalmitoyl-CoA  (cytosol)
   Genes: A0O31_RS00170 and A0O31_RS02385 and A0O31_RS01405 and A0O31_RS10950

3. Hexanoyl-CoA:acetyl-CoA C-acyltransferase, EC 2.3.1.16
   Acetyl-CoA + Hexanoyl-CoA <-> CoA + 3-Oxooctanoyl-CoA  (cytosol)
   Genes: A0O31_RS00170 and A0O31_RS02385 and A0O31_RS01405 and A0O31_RS10950

4. (S)-Hydroxyoctanoyl-CoA:NAD+ oxidoreductase, EC 1.1.1.211, 1.1.1.35
   NAD + (S)-Hydroxyoctanoyl-CoA <-> NADH + H+ + 3-Oxooctanoyl-CoA  (cytosol)
   Genes: A0O31_RS10945

5. (S)-Hydroxydecanoyl-CoA hydro-lyase, EC 4.2.1.17, 4.2.1.74
   (S)-Hydroxydecanoyl-CoA <-> H2O + (2E)-Decenoyl-CoA  (cytosol)
   Genes: A0O31_RS06310 and A0O31_RS07000 and A0O31_RS09315 and A0O31_RS09650

6. (S)-3-Hydroxydodecanoyl-CoA hydro-lyase, EC 4.2.1.17, 4.2.1.74
   (S)-3-Hydroxydodecanoyl-CoA <-> H2O + (2E)-Dodecenoyl-CoA  (cytosol)
   Genes: A0O31_RS06310 and A0O31_RS07000 and A0O31_RS09315 and A0O31_RS09650

7. (S)-3-Hydroxytetradecanoyl-CoA:NAD+ oxidoreductase, EC 1.1.1.211, 1.1.1.35
   NAD + (S)-3-Hydroxytetradecanoyl-CoA <-> NADH + H+ + 3-Oxotetradecanoyl-CoA  (cytosol)
   Genes: A0O31_RS10945

8. Lauroyl-CoA:acetyl-CoA C-acyltransferase, EC 2.3.1.16
   Acetyl-CoA + Lauroyl-CoA <-> CoA + 3-Oxotetradecanoyl-CoA  (cytosol)
   Genes: A0O31_RS00170 and A0O31_RS02385 and A0O31_RS10950 and A0O31_RS01405

9. (S)-3-Hydroxyhexadecanoyl-CoA hydro-lyase, EC 4.2.1.17, 4.2.1.74
   (S)-3-Hydroxyhexadecanoyl-CoA <-> H2O + (2E)-Hexadecenoyl-CoA  (cytosol)
   Genes: A0O31_RS06310 and A0O31_RS07000 and A0O31_RS09315 and A0O31_RS09650

10. (S)-Hydroxydecanoyl-CoA:NAD+ oxidoreductase, EC 1.1.1.211, 1.1.1.35
   NAD + (S)-Hydroxydecanoyl-CoA <-> NADH + H+ + 3-Oxodecanoyl-CoA  (cytosol)
   Genes: A0O31_RS10945

11. Octanoyl-CoA:acetyl-CoA C-acyltransferase, EC 2.3.1.16
   Acetyl-CoA + Octanoyl-CoA <-> CoA + 3-Oxodecanoyl-CoA  (cytosol)
   Genes: A0O31_RS00170 and A0O31_RS10950 and A0O31_RS02385 and A0O31_RS01405

12. (S)-Hydroxyoctanoyl-CoA hydro-lyase, EC 4.2.1.17, 4.2.1.74
   (S)-Hydroxyoctanoyl-CoA <-> H2O + (2E)-Octenoyl-CoA  (cytosol)
   Genes: A0O31_RS06310 and A0O31_RS07000 and A0O31_RS09315 and A0O31_RS09650

13. Decanoyl-CoA:acetyl-CoA C-acyltransferase, EC 2.3.1.16
   Acetyl-CoA + Decanoyl-CoA <-> CoA + 3-Oxododecanoyl-CoA  (cytosol)
   Genes: A0O31_RS00170 and A0O31_RS02385 and A0O31_RS01405 and A0O31_RS10950

14. (S)-3-Hydroxydodecanoyl-CoA:NAD+ oxidoreductase, EC 1.1.1.211, 1.1.1.35
   NAD + (S)-3-Hydroxydodecanoyl-CoA <-> NADH + H+ + 3-Oxododecanoyl-CoA  (cytosol)
   Genes: A0O31_RS10945

15. (S)-Hydroxyhexanoyl-CoA:NAD+ oxidoreductase, EC 1.1.1.211, 1.1.1.35
   NAD + (S)-Hydroxyhexanoyl-CoA <-> NADH + H+ + 3-Oxohexanoyl-CoA  (cytosol)
   Genes: A0O31_RS10945

16. butanoyl-CoA:acetyl-CoA C-butanoyltransferase, EC 2.3.1.16, 2.3.1.9
   Acetyl-CoA + Butyryl-CoA <-> CoA + 3-Oxohexanoyl-CoA  (cytosol)
   Genes: (A0O31_RS00170 and A0O31_RS10950 and A0O31_RS02385 and A0O31_RS01405) or (A0O31_RS00170 and A0O31_RS10950 and A0O31_RS02385 and A0O31_RS01405)

17. (S)-3-Hydroxytetradecanoyl-CoA hydro-lyase, EC 4.2.1.17, 4.2.1.74
   (S)-3-Hydroxytetradecanoyl-CoA <-> H2O + (2E)-Tetradecenoyl-CoA  (cytosol)
   Genes: A0O31_RS06310 and A0O31_RS07000 and A0O31_RS09315 and A0O31_RS09650

Subsystem: Fatty acid elongation